A KEGG organism pathway
Organism: Pseudomonas protegens Cab57 (Prokaryotes > Bacteria > other Gammaproteobacteria > Pseudomonas)
Derived from the reference map by orthology, which does not show that the pathway is active here.

[Reaction sequence 1 (genes listed for only part of it)]
Step 1: Pyruvate => (R)-2-Methylmalate. Reaction R07399. No gene is listed for this step.
Step 2: (R)-2-Methylmalate <=> 2-Methylmaleate. (R)-2-Methylmalate <=> 2-Methylmaleate + H2O (R03896, EC 4.2.1.35). Catalysed by 3-isopropylmalate/(R)-2-methylmalate dehydratase large subunit: leuC (PPC_2080); 3-isopropylmalate/(R)-2-methylmalate dehydratase small subunit: leuD (PPC_2081).
Step 3: 2-Methylmaleate <=> D-erythro-3-Methylmalate. 2-Methylmaleate + H2O <=> D-erythro-3-Methylmalate (R03898, EC 4.2.1.35). Catalysed by 3-isopropylmalate/(R)-2-methylmalate dehydratase large subunit: leuC; 3-isopropylmalate/(R)-2-methylmalate dehydratase small subunit: leuD.
Step 4: D-erythro-3-Methylmalate <=> 2-Oxobutanoate. 2-Oxobutanoate + CO2 + NADH + H+ <=> D-erythro-3-Methylmalate + NAD+ (R00994, EC 1.1.1.85). Catalysed by 3-isopropylmalate dehydrogenase: PPC_2083.

[Further reactions]
Pyruvate => (S)-2-Acetolactate. (S)-2-Acetolactate + CO2 <=> 2 Pyruvate (R00226, EC 2.2.1.6). Catalysed by acetolactate synthase I/II/III large subunit: PPC_4820, PPC_5017, PPC_5232; acetolactate synthase I/III small subunit: ilvH (PPC_5231).
Itaconate <=> Itaconyl-CoA. ATP + Itaconate + CoA <=> ADP + Orthophosphate + Itaconyl-CoA (R02404, EC 6.2.1.5). Catalysed by succinyl-CoA synthetase alpha subunit: PPC_1776; succinyl-CoA synthetase beta subunit: sucC (PPC_1775).
Itaconyl-CoA <=> Itaconate. Succinyl-CoA + Itaconate <=> Succinate + Itaconyl-CoA (R02407, EC 2.8.3.-). Catalysed by itaconate CoA-transferase: PPC_2699.
(3S)-Citramalyl-CoA <=> Pyruvate. (3S)-Citramalyl-CoA <=> Acetyl-CoA + Pyruvate (R00237, EC 4.1.3.25). Catalysed by (S)-citramalyl-CoA lyase: PPC_2700.
(3S)-Citramalyl-CoA <=> Itaconyl-CoA. (3S)-Citramalyl-CoA <=> Itaconyl-CoA + H2O (R02491, EC 4.2.1.56). Catalysed by itaconyl-CoA hydratase / mesaconyl-C4 CoA hydratase: PPC_2696.
(S)-2-Methylmalate <=> (3S)-Citramalyl-CoA. Succinyl-CoA + (S)-2-Methylmalate <=> Succinate + (3S)-Citramalyl-CoA (R03154, EC 2.8.3.22). Catalysed by itaconate CoA-transferase: PPC_2699.

This pathway is C5-Branched dibasic acid metabolism - Pseudomonas protegens Cab57.
KEGG pathway ppro00660
Class: Metabolism > Carbohydrate metabolism
